Nucleotide Salvage Pathway in Lactobacillus plantarum WCFS1
Subsystem of EMBL GEMs Lactobacillus plantarum WCFS1, a genome-scale metabolic model of Lactobacillus plantarum WCFS1. It holds 96 reactions and 46 genes.
The model file names no subsystems; reactions are grouped by the subsystem or pathway that their identifiers have in BiGG, VMH, KEGG or MetaCyc, so a group may be only a fragment of its pathway.

1. 2',3'-cyclic-nucleotide phosphodiesterase (UMP) (periplasm), EC 3.1.4.16
   2',3'-Cyclic UMP + H2O → 3'-UMP + H+  (periplasm)
   Genes: YP_004890896.1

2. 3'-nucleotidase (UMP) (periplasm), EC 3.1.3.6
   3'-UMP + H2O → Phosphate + Uridine  (periplasm)
   Genes: YP_004890896.1

3. 2',3'-cyclic-nucleotide phosphodiesterase (CMP) (periplasm), EC 3.1.4.16
   2',3'-Cyclic CMP + H2O → 3'-cmp + H+  (periplasm)
   Genes: YP_004890896.1

4. 3'-nucleotidase (CMP) (periplasm), EC 3.1.3.6
   3'-cmp + H2O → Cytidine + Phosphate  (periplasm)
   Genes: YP_004890896.1

5. 2',3'-cyclic-nucleotide phosphodiesterase (AMP) (periplasm), EC 3.1.4.16
   2',3'-Cyclic AMP + H2O → 3'-AMP + H+  (periplasm)
   Genes: YP_004890896.1

6. 3'-nucleotidase (AMP) (periplasm), EC 3.1.3.6
   3'-AMP + H2O → Adenosine + Phosphate  (periplasm)
   Genes: YP_004890896.1

7. 2',3'-cyclic-nucleotide phosphodiesterase (GMP) (periplasm), EC 3.1.4.16
   2',3'-Cyclic GMP + H2O → 3'-GMP + H+  (periplasm)
   Genes: YP_004890896.1

8. 3'-nucleotidase (GMP) (periplasm), EC 3.1.3.6
   3'-GMP + H2O → Guanosine + Phosphate  (periplasm)
   Genes: YP_004890896.1

9. Adenylate kinase, EC 2.7.4.3
   AMP + ATP ⇌ 2 ADP  (cytosol)
   Genes: YP_004888979.1

10. Adenylate cyclase, EC 4.6.1.1
   ATP → CAMP + Diphosphate  (cytosol)

11. 3',5'-cyclic-nucleotide phosphodiesterase, EC 3.1.4.53
   CAMP + H2O → AMP + H+  (cytosol)
   Genes: YP_004890592.1 or YP_004890781.1

12. ADPribose diphosphatase, EC 3.6.1.13
   ADPribose + H2O → AMP + 2 H+ + Alpha-D-Ribose 5-phosphate  (cytosol)
   Genes: YP_004888187.1 or YP_004889919.1 or YP_004890195.1 or YP_004890386.1

13. ATP amine hydrolysis (spontaneous), EC 3.5.4.18
   ATP + H+ + H2O → ITP + Ammonium  (cytosol)
   Genes: none (spontaneous)

14. Nucleoside-triphosphatase (ITP), EC 3.6.1.5
   H2O + ITP → H+ + IDP + Phosphate  (cytosol)
   Genes: YP_004889447.1 or YP_004889503.1

15. Nucleoside triphosphate pyrophosphorylase (itp), EC 3.6.1.8
   H2O + ITP → H+ + IMP + Diphosphate  (cytosol)
   Genes: YP_004890815.1

16. 5'-nucleotidase (IMP), EC 3.1.3.5
   H2O + IMP → Inosine + Phosphate  (cytosol)
   Genes: YP_004889965.1

17. Inosine hydrolase, EC 3.2.2.8
   H2O + Inosine → Hypoxanthine + D-Ribose  (cytosol)
   Genes: YP_004888394.1

18. Hypoxanthine phosphoribosyltransferase (Hypoxanthine), EC 2.4.2.8
   Hypoxanthine + 5-Phospho-alpha-D-ribose 1-diphosphate → IMP + Diphosphate  (cytosol)
   Genes: YP_004888548.1

19. Purine-nucleoside phosphorylase (Inosine), EC 2.4.2.15
   Inosine + Phosphate ⇌ Hypoxanthine + Alpha-D-Ribose 1-phosphate  (cytosol)
   Genes: YP_004888192.1

20. Purine-nucleoside phosphorylase (Deoxyinosine), EC 2.4.2.4
   Deoxyinosine + Phosphate ⇌ 2-Deoxy-D-ribose 1-phosphate + Hypoxanthine  (cytosol)
   Genes: YP_004888192.1

21. Deoxyuridine phosphorylase, EC 2.4.2.4
   Deoxyuridine + Phosphate ⇌ 2-Deoxy-D-ribose 1-phosphate + Uracil  (cytosol)
   Genes: YP_004888192.1

22. Purine-nucleoside phosphorylase (Deoxyadenosine), EC 2.4.2.1
   Deoxyadenosine + Phosphate ⇌ 2-Deoxy-D-ribose 1-phosphate + Adenine  (cytosol)
   Genes: YP_004888192.1

23. Purine-nucleoside phosphorylase (Deoxyguanosine), EC 2.4.2.4
   Deoxyguanosine + Phosphate ⇌ 2-Deoxy-D-ribose 1-phosphate + Guanine  (cytosol)
   Genes: YP_004888192.1

24. Guanine phosphoribosyltransferase, EC 2.4.2.8
   Guanine + 5-Phospho-alpha-D-ribose 1-diphosphate → GMP + Diphosphate  (cytosol)
   Genes: YP_004888548.1 or YP_004889172.1 or YP_004889838.1

25. Guanylate kinase (GMP:ATP), EC 2.7.4.8
   ATP + GMP ⇌ ADP + GDP  (cytosol)
   Genes: YP_004888830.1 or YP_004889439.1

26. 5'-nucleotidase (GMP), EC 3.1.3.5
   GMP + H2O → Guanosine + Phosphate  (cytosol)
   Genes: YP_004889965.1 or YP_004890896.1

27. Purine-nucleoside phosphorylase (Guanosine), EC 2.4.2.15
   Guanosine + Phosphate ⇌ Guanine + Alpha-D-Ribose 1-phosphate  (cytosol)
   Genes: YP_004888192.1

28. Purine-nucleoside phosphorylase (Adenosine), EC 2.4.2.1
   Adenosine + Phosphate ⇌ Adenine + Alpha-D-Ribose 1-phosphate  (cytosol)
   Genes: YP_004888192.1

29. Adenine deaminase, EC 3.5.4.2
   Adenine + H+ + H2O → Hypoxanthine + Ammonium  (cytosol)
   Genes: YP_004890841.1

30. Adenine phosphoribosyltransferase, EC 2.4.2.8
   Adenine + 5-Phospho-alpha-D-ribose 1-diphosphate → AMP + Diphosphate  (cytosol)
   Genes: YP_004888481.1 or YP_004889172.1 or YP_004889838.1

31. Purine-nucleoside phosphorylase (Xanthosine), EC 2.4.2.1
   Phosphate + Xanthosine ⇌ Alpha-D-Ribose 1-phosphate + Xanthine  (cytosol)
   Genes: YP_004888192.1

32. Xanthine phosphoribosyltransferase, EC 2.4.2.8
   5-Phospho-alpha-D-ribose 1-diphosphate + Xanthine → Diphosphate + Xanthosine 5'-phosphate  (cytosol)
   Genes: YP_004889045.1

33. 5'-nucleotidase (XMP), EC 3.1.3.5
   H2O + Xanthosine 5'-phosphate → Phosphate + Xanthosine  (cytosol)
   Genes: YP_004889965.1 or YP_004890896.1

34. Xanthosine hydrolase, EC 3.2.2.1
   H2O + Xanthosine → D-Ribose + Xanthine  (cytosol)
   Genes: YP_004888394.1

35. Uracil phosphoribosyltransferase, EC 2.4.2.9
   5-Phospho-alpha-D-ribose 1-diphosphate + Uracil → Diphosphate + UMP  (cytosol)
   Genes: YP_004890074.1 or YP_004890339.1

36. 5'-nucleotidase (UMP), EC 3.1.3.5
   H2O + UMP → Phosphate + Uridine  (cytosol)
   Genes: YP_004889814.1 or YP_004889965.1 or YP_004890481.1 or YP_004890896.1

37. Uridine kinase  ATPUridine, EC 2.7.1.48
   ATP + Uridine → ADP + H+ + UMP  (cytosol)
   Genes: YP_004889394.1

38. UMP kinase, EC 2.7.4.4
   ATP + UMP ⇌ ADP + UDP  (cytosol)
   Genes: YP_004889664.1 or YP_004889811.1

39. Uridine kinase (GTP:Uridine), EC 2.7.1.48
   GTP + Uridine → GDP + H+ + UMP  (cytosol)
   Genes: YP_004889394.1

40. Cytosine deaminase, EC 3.5.4.1
   Cytosine + H+ + H2O → Ammonium + Uracil  (cytosol)
   Genes: YP_004888686.1

41. Cytidylate kinase (CMP), EC 2.7.4.25
   ATP + CMP ⇌ ADP + CDP  (cytosol)
   Genes: YP_004889664.1

42. Nucleoside-diphosphate kinase (ATP:CDP), EC 2.7.4.6
   ATP + CDP ⇌ ADP + CTP  (cytosol)
   Genes: YP_004888286.1

43. Nucleoside-triphosphatase (CTP), EC 3.6.1.5
   CTP + H2O → CDP + H+ + Phosphate  (cytosol)
   Genes: YP_004889447.1 or YP_004889503.1

44. Ribonucleoside-diphosphate reductase (CDP), EC 1.17.4.1
   CDP + Reduced thioredoxin → DCDP + H2O + Oxidized thioredoxin  (cytosol)
   Genes: YP_004889992.1 or (YP_004888682.1 and YP_004888683.1)

45. Cytidylate kinase (dCMP), EC 2.7.4.25
   ATP + DCMP ⇌ ADP + DCDP  (cytosol)
   Genes: YP_004889664.1

46. Nucleoside-diphosphate kinase (ATP:dCDP), EC 2.7.4.6
   ATP + DCDP ⇌ ADP + DCTP  (cytosol)
   Genes: YP_004888286.1

47. Nucleoside triphosphate pyrophosphorylase (dctp), EC 3.6.1.65
   DCTP + H2O → DCMP + H+ + Diphosphate  (cytosol)
   Genes: YP_004888470.1

48. 5'-nucleotidase (dCMP), EC 3.1.3.89
   DCMP + H2O → Deoxycytidine + Phosphate  (cytosol)
   Genes: YP_004890896.1

49. Nucleoside triphosphate pyrophosphorylase (ctp), EC 3.6.1.8
   CTP + H2O → CMP + H+ + Diphosphate  (cytosol)
   Genes: YP_004888470.1

50. Ribonucleoside triphosphate reductase  CTP, EC 1.17.4.2
   CTP + Reduced thioredoxin → DCTP + H2O + Oxidized thioredoxin  (cytosol)
   Genes: YP_004890521.1

51. Ribonucleoside-triphosphate reductase (CTP) (flavodoxin)
   CTP + Flavodoxin (reduced) - obsolete → DCTP + H2O + Flavodoxin (oxidized) - obsolete  (cytosol)
   Genes: YP_004889319.1 and YP_004890521.1

52. Ribonucleoside-triphosphate reductase (CTP) (flavodoxin)
   CTP + 2 Flavodoxin reduced + 2 H+ → DCTP + 2 Flavodoxin semi oxidized + H2O  (cytosol)
   Genes: YP_004889319.1 and YP_004890521.1

53. Deoxyadenylate kinase, EC 2.7.4.3
   ATP + DAMP ⇌ ADP + DADP  (cytosol)
   Genes: YP_004888979.1 or YP_004889656.1

54. Nucleoside-diphosphate kinase (ATP:dADP), EC 2.7.4.6
   ATP + DADP ⇌ ADP + DATP  (cytosol)
   Genes: YP_004888286.1

55. DATP amine hydrolysis (spontaneous)
   DATP + H+ + H2O → DITP + Ammonium  (cytosol)
   Genes: none (spontaneous)

56. Nucleoside triphosphate pyrophosphorylase (ditp), EC 3.6.1.66
   DITP + H2O → DIMP + H+ + Diphosphate  (cytosol)
   Genes: YP_004889989.1 or YP_004890815.1

57. 5'-nucleotidase (dIMP)
   DIMP + H2O → Deoxyinosine + Phosphate  (cytosol)

58. GTP amine hydrolysis (spontaneous)
   GTP + H+ + H2O → Ammonium + XTP  (cytosol)
   Genes: none (spontaneous)

59. Nucleoside triphosphate pyrophosphorylase (xtp), EC 3.6.1.66
   H2O + XTP → H+ + Diphosphate + Xanthosine 5'-phosphate  (cytosol)
   Genes: YP_004889989.1 or YP_004890815.1

60. Nucleoside-diphosphate kinase (ATP:GDP), EC 2.7.4.6
   ATP + GDP ⇌ ADP + GTP  (cytosol)
   Genes: YP_004888286.1

61. Nucleoside-diphosphate kinase (ATP:UDP), EC 2.7.4.6
   ATP + UDP ⇌ ADP + UTP  (cytosol)
   Genes: YP_004888286.1

62. Ribonucleoside triphosphate reductase  UTP, EC 1.17.4.2
   Reduced thioredoxin + UTP → DUTP + H2O + Oxidized thioredoxin  (cytosol)
   Genes: YP_004890521.1

63. DUTP diphosphatase, EC 3.6.1.23
   DUTP + H2O → DUMP + H+ + Diphosphate  (cytosol)
   Genes: YP_004888600.1

64. 5'-nucleotidase (dUMP), EC 3.1.3.89
   DUMP + H2O → Deoxyuridine + Phosphate  (cytosol)
   Genes: YP_004889814.1 or YP_004890481.1 or YP_004890896.1

65. Deoxyuridine kinase (ATP:Deoxyuridine), EC 2.7.1.21
   ATP + Deoxyuridine → ADP + DUMP + H+  (cytosol)
   Genes: YP_004890079.1

66. Thymidylate synthase, EC 2.1.1.45
   DUMP + 5,10-Methylenetetrahydrofolate → 7,8-Dihydrofolate + DTMP  (cytosol)
   Genes: YP_004889653.1

67. DTMP kinase, EC 2.7.4.9
   ATP + DTMP ⇌ ADP + DTDP  (cytosol)
   Genes: YP_004888691.1

68. Nucleoside-diphosphate kinase (ATP:dTDP), EC 2.7.4.6
   ATP + DTDP ⇌ ADP + DTTP  (cytosol)
   Genes: YP_004888286.1

69. 5'-nucleotidase (dTMP), EC 3.1.3.89
   DTMP + H2O → Phosphate + Thymidine  (cytosol)
   Genes: YP_004889814.1 or YP_004890481.1 or YP_004890896.1

70. Thymidine kinase (ATP:thymidine), EC 2.7.1.21
   ATP + Thymidine → ADP + DTMP + H+  (cytosol)
   Genes: YP_004890079.1

71. Uridylate kinase (dUMP), EC 2.7.4.9
   ATP + DUMP ⇌ ADP + DUDP  (cytosol)
   Genes: YP_004888691.1 or YP_004889664.1 or YP_004889811.1

72. Nucleoside-diphosphate kinase (ATP:dUDP), EC 2.7.4.6
   ATP + DUDP ⇌ ADP + DUTP  (cytosol)
   Genes: YP_004888286.1

73. Ribonucleoside-triphosphate reductase (UTP) (flavodoxin)
   UTP + Flavodoxin (reduced) - obsolete → DUTP + H2O + Flavodoxin (oxidized) - obsolete  (cytosol)
   Genes: YP_004889319.1 and YP_004890521.1

74. Ribonucleoside-triphosphate reductase (UTP) (flavodoxin)
   2 Flavodoxin reduced + 2 H+ + UTP → DUTP + 2 Flavodoxin semi oxidized + H2O  (cytosol)
   Genes: YP_004889319.1 and YP_004890521.1

75. Nicotinate-nucleotide adenylyltransferase, EC 2.7.7.18
   ATP + H+ + Nicotinate D-ribonucleotide ⇌ Deamino-NAD+ + Diphosphate  (cytosol)
   Genes: YP_004889368.1

76. 5'-nucleotidase (CMP), EC 3.1.3.91
   CMP + H2O → Cytidine + Phosphate  (cytosol)
   Genes: YP_004889965.1 or YP_004890896.1

77. ATP:cytidine 5'-phosphotransferase, EC 2.7.1.48
   ATP + Cytidine → ADP + CMP + H+  (cytosol)
   Genes: YP_004889394.1

78. Cytidine kinase (GTP), EC 2.7.1.48
   Cytidine + GTP → CMP + GDP + H+  (cytosol)
   Genes: YP_004889394.1

79. 5'-nucleotidase (dAMP), EC 3.1.3.89
   DAMP + H2O → Deoxyadenosine + Phosphate  (cytosol)
   Genes: YP_004890896.1

80. 5'-nucleotidase (AMP), EC 3.1.3.5
   AMP + H2O → Adenosine + Phosphate  (cytosol)
   Genes: YP_004889965.1 or YP_004890896.1

81. Adenosine kinase, EC 2.7.1.74
   Adenosine + ATP → ADP + AMP + H+  (cytosol)
   Genes: YP_004889203.1

82. Nucleoside-triphosphatase (GTP), EC 3.6.5.6
   GTP + H2O → GDP + H+ + Phosphate  (cytosol)
   Genes: YP_004889447.1 or YP_004889503.1

83. Nucleoside triphosphate pyrophosphorylase (gtp), EC 3.6.1.8
   GTP + H2O → GMP + H+ + Diphosphate  (cytosol)
   Genes: YP_004888859.1

84. Ribonucleoside-diphosphate reductase (ADP), EC 1.17.4.1
   ADP + Reduced thioredoxin → DADP + H2O + Oxidized thioredoxin  (cytosol)
   Genes: YP_004889992.1

85. Ribonucleoside-diphosphate reductase (GDP), EC 1.17.4.1
   GDP + Reduced thioredoxin → DGDP + H2O + Oxidized thioredoxin  (cytosol)
   Genes: YP_004889992.1 or (YP_004888682.1 and YP_004888683.1)

86. Deoxyguanylate kinase (dGMP:ATP), EC 2.7.4.8
   ATP + DGMP ⇌ ADP + DGDP  (cytosol)
   Genes: YP_004888830.1 or YP_004889439.1

87. Nucleoside-diphosphate kinase (ATP:dGDP), EC 2.7.4.6
   ATP + DGDP ⇌ ADP + DGTP  (cytosol)
   Genes: YP_004888286.1

88. Nucleoside triphosphate pyrophosphorylase (dgtp), EC 3.6.1.19
   DGTP + H2O → DGMP + H+ + Diphosphate  (cytosol)
   Genes: YP_004888859.1

89. 5'-nucleotidase (dGMP), EC 3.1.3.89
   DGMP + H2O → Deoxyguanosine + Phosphate  (cytosol)
   Genes: YP_004890896.1

90. Ribonucleoside-diphosphate reductase (UDP), EC 1.17.4.1
   Reduced thioredoxin + UDP → DUDP + H2O + Oxidized thioredoxin  (cytosol)
   Genes: YP_004889992.1

91. Ribonucleoside triphosphate reductase  ATP, EC 1.17.4.2
   ATP + Reduced thioredoxin → DATP + H2O + Oxidized thioredoxin  (cytosol)
   Genes: YP_004890521.1

92. Ribonucleoside-triphosphate reductase (ATP) (flavodoxin)
   ATP + Flavodoxin (reduced) - obsolete → DATP + H2O + Flavodoxin (oxidized) - obsolete  (cytosol)
   Genes: YP_004889319.1 and YP_004890521.1

93. Ribonucleoside-triphosphate reductase (ATP) (flavodoxin)
   ATP + 2 Flavodoxin reduced + 2 H+ → DATP + 2 Flavodoxin semi oxidized + H2O  (cytosol)
   Genes: YP_004889319.1 and YP_004890521.1

94. Ribonucleoside triphosphate reductase  GTP, EC 1.17.4.2
   GTP + Reduced thioredoxin → DGTP + H2O + Oxidized thioredoxin  (cytosol)
   Genes: YP_004890521.1

95. Ribonucleoside-triphosphate reductase (GTP) (flavodoxin)
   GTP + Flavodoxin (reduced) - obsolete → DGTP + H2O + Flavodoxin (oxidized) - obsolete  (cytosol)
   Genes: YP_004889319.1 and YP_004890521.1

96. Ribonucleoside-triphosphate reductase (GTP) (flavodoxin)
   2 Flavodoxin reduced + GTP + 2 H+ → DGTP + 2 Flavodoxin semi oxidized + H2O  (cytosol)
   Genes: YP_004889319.1 and YP_004890521.1

Genes: YP_004890896.1, YP_004890841.1, YP_004888979.1, YP_004889203.1, YP_004888187.1, YP_004889919.1, YP_004890195.1, YP_004890386.1, YP_004888481.1, YP_004889172.1, YP_004889838.1, YP_004888686.1, YP_004889394.1, YP_004889664.1, YP_004889656.1, YP_004888830.1, YP_004889439.1, YP_004888691.1, YP_004890079.1, YP_004888192.1, YP_004888600.1, YP_004888548.1, YP_004888394.1, YP_004888286.1, YP_004889368.1, YP_004889814.1, YP_004890481.1, YP_004889965.1, YP_004889447.1, YP_004889503.1, YP_004888859.1, YP_004889989.1, YP_004890815.1, YP_004888470.1, YP_004890592.1, YP_004890781.1, YP_004889992.1, YP_004888682.1, YP_004888683.1, YP_004890521.1, YP_004889319.1, YP_004889653.1, YP_004889811.1, YP_004890074.1, YP_004890339.1, YP_004889045.1